Pathway: Biosynthesis of secondary metabolites - Pseudomonas phytophila (part 3 of 3)
KEGG pathway ppao01110
Organism: Pseudomonas phytophila (Prokaryotes > Bacteria > other Gammaproteobacteria > Pseudomonas)
Genes are placed on KEGG's reference pathway by orthology. The organism may not use every step.

[Further reactions]
* S-Adenosylmethioninamine + Putrescine <=> Spermidine. S-Adenosylmethioninamine + Putrescine <=> 5'-Methylthioadenosine + Spermidine (R01920, EC 2.5.1.16). Catalysed by spermidine synthase: speE (K3169_20615).
* sn-Glycerol 3-phosphate <=> Glycerone phosphate. sn-Glycerol 3-phosphate + NAD+ <=> Glycerone phosphate + NADH + H+ (R00842, EC 1.1.1.94). Catalysed by glycerol-3-phosphate dehydrogenase (NAD(P)+): K3169_18655.
* sn-Glycerol 3-phosphate <=> Glycerone phosphate. sn-Glycerol 3-phosphate + NADP+ <=> Glycerone phosphate + NADPH + H+ (R00844, EC 1.1.1.94). Catalysed by glycerol-3-phosphate dehydrogenase (NAD(P)+): K3169_18655.
* sn-Glycerol 3-phosphate <=> 1-Acyl-sn-glycerol 3-phosphate. sn-Glycerol 3-phosphate + Acyl-CoA <=> 1-Acyl-sn-glycerol 3-phosphate + CoA (R00851, EC 2.3.1.15). Catalysed by glycerol-3-phosphate O-acyltransferase: plsB (K3169_07900).
* sn-Glycerol 3-phosphate <=> 1-Acyl-sn-glycerol 3-phosphate. Acyl phosphate + sn-Glycerol 3-phosphate <=> 1-Acyl-sn-glycerol 3-phosphate + Orthophosphate (R12241, EC 2.3.1.275). Catalysed by acyl phosphate:glycerol-3-phosphate acyltransferase: plsY (K3169_27545).
* D-Ribulose 5-phosphate <=> D-Xylulose 5-phosphate (R01529, EC 5.1.3.1). Catalysed by ribulose-phosphate 3-epimerase: rpe (K3169_27430).
* 2-Polyprenyl-6-methoxyphenol <=> 2-Polyprenyl-6-methoxy-1,4-benzoquinone. 2-Polyprenyl-6-methoxyphenol + Oxygen <=> 2-Polyprenyl-6-methoxy-1,4-benzoquinone + H2O (R08773, EC 1.14.13.-). Catalysed by 2-octaprenyl-6-methoxyphenol hydroxylase: ubiH.
* 2-Polyprenyl-6-methoxy-1,4-benzoquinone <=> 2-Polyprenyl-3-methyl-6-methoxy-1,4-benzoquinone. 2-Polyprenyl-6-methoxy-1,4-benzoquinone + S-Adenosyl-L-methionine <=> 2-Polyprenyl-3-methyl-6-methoxy-1,4-benzoquinone + S-Adenosyl-L-homocysteine (R08774). Catalysed by demethylmenaquinone methyltransferase / 2-methoxy-6-polyprenyl-1,4-benzoquinol methylase: ubiE.
* 2-Polyprenyl-3-methyl-6-methoxy-1,4-benzoquinone <=> 2-Polyprenyl-3-methyl-5-hydroxy-6-methoxy-1,4-benzoquinone. 2-Polyprenyl-3-methyl-6-methoxy-1,4-benzoquinone + Reduced acceptor + Oxygen <=> 2-Polyprenyl-3-methyl-5-hydroxy-6-methoxy-1,4-benzoquinone + Acceptor + H2O (R08775, EC 1.14.13.-). Catalysed by 3-demethoxyubiquinol 3-hydroxylase: K3169_10240, coq7.
* D-Fructose 1,6-bisphosphate <=> Glycerone phosphate + D-Glyceraldehyde 3-phosphate (R01068, EC 4.1.2.13). Catalysed by fructose-bisphosphate aldolase, class II: fba (K3169_01980).
* D-Glyceraldehyde 3-phosphate <=> Glycerone phosphate (R01015, EC 5.3.1.1). Catalysed by triosephosphate isomerase (TIM): tpiA (K3169_25255).
* D-Glyceraldehyde 3-phosphate <=> 3-Phospho-D-glyceroyl phosphate. D-Glyceraldehyde 3-phosphate + Orthophosphate + NAD+ <=> 3-Phospho-D-glyceroyl phosphate + NADH + H+ (R01061, EC 1.2.1.12). Catalysed by glyceraldehyde 3-phosphate dehydrogenase (phosphorylating): gap (K3169_07015), K3169_11795.
* D-Glyceraldehyde 3-phosphate + D-Fructose 6-phosphate <=> D-Erythrose 4-phosphate + D-Xylulose 5-phosphate. D-Fructose 6-phosphate + D-Glyceraldehyde 3-phosphate <=> D-Erythrose 4-phosphate + D-Xylulose 5-phosphate (R01067, EC 2.2.1.1). Catalysed by transketolase: tkt (K3169_01950), K3169_19570, K3169_19575, tkt (K3169_28785).
* D-Glyceraldehyde 3-phosphate + Sedoheptulose 7-phosphate <=> D-Xylulose 5-phosphate + D-Ribose 5-phosphate. Sedoheptulose 7-phosphate + D-Glyceraldehyde 3-phosphate <=> D-Ribose 5-phosphate + D-Xylulose 5-phosphate (R01641, EC 2.2.1.1). Catalysed by transketolase: tkt, K3169_19570, K3169_19575.
* D-Ribose 5-phosphate <=> 5-Phospho-alpha-D-ribose 1-diphosphate. ATP + D-Ribose 5-phosphate <=> AMP + 5-Phospho-alpha-D-ribose 1-diphosphate (R01049, EC 2.7.6.1). Catalysed by ribose-phosphate pyrophosphokinase: K3169_24245.
* D-Ribose 5-phosphate <=> D-Ribulose 5-phosphate (R01056, EC 5.3.1.6). Catalysed by ribose 5-phosphate isomerase A: rpiA (K3169_02280).
* D-Glyceraldehyde 3-phosphate + Sedoheptulose 7-phosphate <=> D-Erythrose 4-phosphate + D-Fructose 6-phosphate. Sedoheptulose 7-phosphate + D-Glyceraldehyde 3-phosphate <=> D-Erythrose 4-phosphate + D-Fructose 6-phosphate (R08575, EC 2.2.1.2). Catalysed by transaldolase: tal (K3169_11880).
* D-Fructose 6-phosphate <=> D-Fructose 1,6-bisphosphate. D-Fructose 1,6-bisphosphate + H2O <=> D-Fructose 6-phosphate + Orthophosphate (R00762, EC 3.1.3.11). Catalysed by fructose-1,6-bisphosphatase I: K3169_02425.
* L-2-Aminoadipate <=> 2-Oxoadipate. L-2-Aminoadipate + 2-Oxoglutarate <=> 2-Oxoadipate + L-Glutamate (R01939, EC 2.6.1.39). Catalysed by 2-aminoadipate transaminase: K3169_20740.
* 2-Oxoadipate <=> Glutaryl-CoA. 2-Oxoadipate + CoA + NAD+ <=> Glutaryl-CoA + CO2 + NADH + H+ (R01933, EC 1.2.1.-). Catalysed by dihydrolipoyl dehydrogenase: lpdA; 2-oxoglutarate dehydrogenase E2 component (dihydrolipoamide succinyltransferase): odhB.
* Glutaryl-CoA <=> Crotonoyl-CoA. Glutaryl-CoA + Electron-transferring flavoprotein <=> Crotonoyl-CoA + Reduced electron-transferring flavoprotein + CO2 (R02488, EC 1.3.8.6). Catalysed by glutaryl-CoA dehydrogenase: K3169_28500.
* Indole <=> L-Tryptophan. L-Serine + Indole <=> L-Tryptophan + H2O (R00674, EC 4.2.1.20). Catalysed by tryptophan synthase alpha chain: trpA; tryptophan synthase beta chain: trpB.
* S-Adenosyl-L-methionine <=> S-Adenosylmethioninamine. S-Adenosyl-L-methionine + H+ <=> S-Adenosylmethioninamine + CO2 (R00178, EC 4.1.1.50). Catalysed by S-adenosylmethionine decarboxylase: speD (K3169_27380).
* Shikimate <=> 3-Dehydroshikimate. Shikimate + PQQ <=> 3-Dehydroshikimate + PQQH2 (R02415, EC 1.1.5.8). Catalysed by quinate dehydrogenase (quinone): K3169_17350.
* L-Arginine <=> Urea + L-Ornithine. L-Arginine + H2O <=> L-Ornithine + Urea (R00551, EC 3.5.3.1). Catalysed by arginase: K3169_18080.
* Urea <=> Urea-1-carboxylate. ATP + Urea + HCO3- <=> ADP + Orthophosphate + Urea-1-carboxylate (R00774, EC 6.3.4.6). Catalysed by urea/guanidine carboxylase: K3169_06475.
* Urea-1-carboxylate <=> CO2. Urea-1-carboxylate + H2O <=> 2 CO2 + 2 Ammonia (R00005, EC 3.5.1.54). Catalysed by allophanate hydrolase: atzF (K3169_06470).
* L-Arginine <=> Agmatine. L-Arginine <=> Agmatine + CO2 (R00566, EC 4.1.1.19). Catalysed by arginine decarboxylase: speA (K3169_04160).
* Agmatine <=> N-Carbamoylputrescine. Agmatine + H2O <=> N-Carbamoylputrescine + Ammonia (R01416, EC 3.5.3.12). Catalysed by agmatine deiminase: aguA (K3169_28005).
* Propanoyl-CoA <=> (S)-Methylmalonyl-CoA. ATP + Propanoyl-CoA + HCO3- <=> ADP + Orthophosphate + (S)-Methylmalonyl-CoA (R01859, EC 6.4.1.3). Catalysed by acetyl-CoA/propionyl-CoA/long-chain acyl-CoA carboxylase, biotin carboxylase, biotin carboxyl carrier protein: K3169_29025.
* Prephenate <=> 3-(4-Hydroxyphenyl)pyruvate. Prephenate + NAD+ <=> 3-(4-Hydroxyphenyl)pyruvate + CO2 + NADH + H+ (R01728, EC 1.3.1.12). Catalysed by cyclohexadieny/prephenate dehydrogenase / 3-phosphoshikimate 1-carboxyvinyltransferase: K3169_22155.
* Isocitrate <=> Oxalosuccinate. Isocitrate + NADP+ <=> Oxalosuccinate + NADPH + H+ (R01899, EC 1.1.1.42). Catalysed by isocitrate dehydrogenase: K3169_19860.
* Oxalosuccinate <=> 2-Oxoglutarate. Oxalosuccinate <=> 2-Oxoglutarate + CO2 (R00268, EC 1.1.1.42). Catalysed by isocitrate dehydrogenase: K3169_19860.
* (S)-Malate <=> Oxaloacetate. (S)-Malate + Quinone <=> Oxaloacetate + Hydroquinone (R00361, EC 1.1.5.4). Catalysed by malate dehydrogenase (quinone): mqo (K3169_13080), mqo (K3169_24095).
* (S)-Malate <=> Fumarate. (S)-Malate <=> Fumarate + H2O (R01082, EC 4.2.1.2). Catalysed by fumarate hydratase, class I: K3169_06000; fumarate hydratase, class II: K3169_05340, K3169_22245.
* D-Glucose 1-phosphate <=> alpha-D-Glucose 6-phosphate (R00959, EC 5.4.2.2). Catalysed by phosphoglucomutase: pgm (K3169_15760); phosphomannomutase / phosphoglucomutase: K3169_00770.
* alpha-D-Glucose 6-phosphate <=> beta-D-Glucose 6-phosphate (R02739, EC 5.1.3.15, 5.3.1.9). Catalysed by glucose-6-phosphate 1-epimerase: K3169_28705; glucose-6-phosphate isomerase: pgi (K3169_25165).
* beta-D-Glucose 6-phosphate <=> D-Glucono-1,5-lactone 6-phosphate. beta-D-Glucose 6-phosphate + NADP+ <=> D-Glucono-1,5-lactone 6-phosphate + NADPH + H+ (R02736, EC 1.1.1.363, 1.1.1.49). Catalysed by glucose-6-phosphate 1-dehydrogenase: zwf (K3169_07075), zwf (K3169_16465).
* D-Glucono-1,5-lactone 6-phosphate <=> 6-Phospho-D-gluconate. D-Glucono-1,5-lactone 6-phosphate + H2O <=> 6-Phospho-D-gluconate (R02035, EC 3.1.1.31). Catalysed by 6-phosphogluconolactonase: pgl (K3169_07080); 6-phosphogluconolactonase: K3169_09855, K3169_13760.
* 6-Phospho-D-gluconate <=> D-Ribulose 5-phosphate. 6-Phospho-D-gluconate + NADP+ <=> D-Ribulose 5-phosphate + CO2 + NADPH + H+ (R01528, EC 1.1.1.44). Catalysed by 6-phosphogluconate dehydrogenase: gnd (K3169_16470).
* 6-Phospho-D-gluconate <=> D-Ribulose 5-phosphate. 6-Phospho-D-gluconate + NAD+ <=> D-Ribulose 5-phosphate + CO2 + NADH + H+ (R10221, EC 1.1.1.343). Catalysed by 6-phosphogluconate dehydrogenase: gnd.
* beta-D-Glucose 6-phosphate <=> D-Glucono-1,5-lactone 6-phosphate. beta-D-Glucose 6-phosphate + NAD+ <=> D-Glucono-1,5-lactone 6-phosphate + NADH + H+ (R10907, EC 1.1.1.363). Catalysed by glucose-6-phosphate 1-dehydrogenase: zwf.
* alpha-D-Glucose 6-phosphate <=> beta-D-Fructose 6-phosphate (R02740, EC 5.3.1.9). Catalysed by glucose-6-phosphate isomerase: pgi.
* alpha-D-Glucose 6-phosphate <=> D-Fructose 6-phosphate (R13199, EC 5.3.1.9). Catalysed by glucose-6-phosphate isomerase: pgi.
* D-Glucose 1-phosphate <=> D-Glucose 6-phosphate (R08639, EC 5.4.2.2). Catalysed by phosphoglucomutase: pgm; phosphomannomutase / phosphoglucomutase: K3169_00770.
* D-Glucose 6-phosphate <=> D-Glucose. ATP + D-Glucose <=> ADP + D-Glucose 6-phosphate (R00299, EC 2.7.1.2). Catalysed by glucokinase: K3169_07025.
* D-Glucono-1,5-lactone <=> D-Gluconic acid. D-Glucono-1,5-lactone + H2O <=> D-Gluconic acid (R01519, EC 3.1.1.17). Catalysed by gluconolactonase: K3169_17605.
* D-Gluconic acid <=> 6-Phospho-D-gluconate. ATP + D-Gluconic acid <=> ADP + 6-Phospho-D-gluconate (R01737, EC 2.7.1.12). Catalysed by gluconokinase: K3169_11690.
* D-Glucose <=> D-Glucono-1,5-lactone. D-Glucose + Ubiquinone <=> D-Glucono-1,5-lactone + Ubiquinol (R06620, EC 1.1.5.2). Catalysed by quinoprotein glucose dehydrogenase: K3169_06730, K3169_19695.
* D-Glucose 6-phosphate <=> D-Fructose 6-phosphate (R00771, EC 5.3.1.9). Catalysed by glucose-6-phosphate isomerase: pgi.
* 1D-myo-Inositol 3-phosphate <=> myo-Inositol. 1D-myo-Inositol 3-phosphate + H2O <=> myo-Inositol + Orthophosphate (R01187, EC 3.1.3.25). Catalysed by myo-inositol-1(or 4)-monophosphatase: suhB (K3169_07350).
* myo-Inositol <=> 2,4,6/3,5-Pentahydroxycyclohexanone. myo-Inositol + NAD+ <=> 2,4,6/3,5-Pentahydroxycyclohexanone + NADH + H+ (R01183, EC 1.1.1.18). Catalysed by myo-inositol 2-dehydrogenase / D-chiro-inositol 1-dehydrogenase: K3169_16290.
* Starch <=> D-Glucose 1-phosphate. Starch + Orthophosphate <=> Amylose + D-Glucose 1-phosphate (R02111, EC 2.4.1.1). Catalysed by glycogen phosphorylase: K3169_02430; 4-alpha-glucanotransferase: malQ (K3169_16500).
* Starch <=> Maltose + Dextrin. Starch <=> Dextrin + Maltose (R02112, EC 3.2.1.1). Catalysed by maltose alpha-D-glucosyltransferase / alpha-amylase: treS (K3169_13740).
* Maltodextrin <=> Maltose. Maltodextrin + H2O <=> Maltose (R11262, EC 3.2.1.1). Catalysed by maltose alpha-D-glucosyltransferase / alpha-amylase: treS.
* L-Homoserine <=> O-Succinyl-L-homoserine. Succinyl-CoA + L-Homoserine <=> CoA + O-Succinyl-L-homoserine (R01777, EC 2.3.1.46). Catalysed by homoserine O-acetyltransferase/O-succinyltransferase: K3169_01720, K3169_01835.
* Succinate <=> Succinyl-CoA. ATP + Succinate + CoA <=> ADP + Orthophosphate + Succinyl-CoA (R00405, EC 6.2.1.5). Catalysed by succinyl-CoA synthetase alpha subunit: sucD (K3169_18715); succinyl-CoA synthetase beta subunit: sucC (K3169_18720).
* Succinate <=> Fumarate. Quinone + Succinate <=> Hydroquinone + Fumarate (R02164, EC 1.3.5.1). Catalysed by succinate dehydrogenase flavoprotein subunit: sdhA (K3169_18745); succinate dehydrogenase iron-sulfur subunit: K3169_18740; succinate dehydrogenase cytochrome b subunit: sdhC (K3169_18755); succinate dehydrogenase membrane anchor subunit: sdhD (K3169_18750).
* Succinate <=> Succinyl-CoA. Succinyl-CoA + Acetate <=> Acetyl-CoA + Succinate (R10343, EC 2.8.3.18). Catalysed by succinyl-CoA:acetate CoA-transferase: K3169_28525.
* L-Threonine <=> Glycine. L-Threonine <=> Glycine + Acetaldehyde (R00751, EC 4.1.2.48). Catalysed by threonine aldolase: K3169_02520, ltaE (K3169_21410).
* L-Threonine <=> 2-Oxobutanoate. L-Threonine <=> 2-Oxobutanoate + Ammonia (R00996, EC 4.3.1.19). Catalysed by threonine dehydratase: ilvA.
* Penicillin <=> 6-Aminopenicillanate. Penicillin + H2O <=> Carboxylate + 6-Aminopenicillanate (R02170, EC 3.5.1.11). Catalysed by penicillin G amidase: K3169_02220.
* Fe-coproporphyrin III <=> Coproporphyrin III. Fe-coproporphyrin III + 2 H+ <=> Coproporphyrin III + Fe2+ (R11329, EC 4.99.1.9). Catalysed by protoporphyrin/coproporphyrin ferrochelatase: hemH.
* Aminofructose 6-phosphate <=> Iminoerythrose 4-phosphate. Aminofructose 6-phosphate + D-Ribose 5-phosphate <=> Iminoerythrose 4-phosphate + Sedoheptulose 7-phosphate (R06590, EC 2.2.1.1). Catalysed by transketolase: tkt, K3169_19570, K3169_19575.
* AMP <=> ADP. ATP + AMP <=> 2 ADP (R00127, EC 2.7.4.3). Catalysed by adenylate kinase: adk (K3169_07840).
* IMP <=> 1-(5'-Phosphoribosyl)-5-formamido-4-imidazolecarboxamide. IMP + H2O <=> 1-(5'-Phosphoribosyl)-5-formamido-4-imidazolecarboxamide (R01127, EC 3.5.4.10). Catalysed by phosphoribosylaminoimidazolecarboxamide formyltransferase / IMP cyclohydrolase: purH (K3169_04085).
* IMP <=> Xanthosine 5'-phosphate. IMP + NAD+ + H2O <=> Xanthosine 5'-phosphate + NADH + H+ (R01130, EC 1.1.1.205). Catalysed by IMP dehydrogenase: guaB (K3169_07495).
* Xanthosine 5'-phosphate <=> Xanthine. Xanthosine 5'-phosphate + Diphosphate <=> Xanthine + 5-Phospho-alpha-D-ribose 1-diphosphate (R02142, EC 2.4.2.22, 2.4.2.8). Catalysed by hypoxanthine phosphoribosyltransferase: K3169_24110; xanthine phosphoribosyltransferase: K3169_00750.
* Xanthosine 5'-phosphate <=> Xanthosine. Xanthosine 5'-phosphate + H2O <=> Xanthosine + Orthophosphate (R02719, EC 3.1.3.5). Catalysed by 5'-nucleotidase: K3169_19550; 5'/3'-nucleotidase: surE (K3169_08130).
* Xanthosine <=> Xanthine. Xanthosine + Orthophosphate <=> Xanthine + alpha-D-Ribose 1-phosphate (R02297, EC 2.4.2.1). Catalysed by purine/pyrimidine-nucleoside phosphorylase: K3169_09965.
* L-Asparagine <=> L-Aspartate. L-Asparagine + H2O <=> L-Aspartate + Ammonia (R00485, EC 3.5.1.1). Catalysed by L-asparaginase: K3169_28745; L-asparaginase / beta-aspartyl-peptidase: K3169_28750.
* Sulfate <=> Adenylyl sulfate. ATP + Sulfate <=> Diphosphate + Adenylyl sulfate (R00529, EC 2.7.7.4). Catalysed by bifunctional enzyme CysN/CysC: cysN (K3169_05495); sulfate adenylyltransferase subunit 2: cysD (K3169_05485).
* L-Asparagine <=> L-Aspartate. ATP + L-Aspartate + L-Glutamine + H2O <=> AMP + Diphosphate + L-Asparagine + L-Glutamate (R00578, EC 6.3.5.4). Catalysed by asparagine synthase (glutamine-hydrolysing): K3169_08995, asnB (K3169_22085).
* N-Acetylornithine <=> L-Ornithine. N-Acetylornithine + H2O <=> Acetate + L-Ornithine (R00669, EC 3.5.1.16). Catalysed by acetylornithine deacetylase: K3169_14830, argE (K3169_15585), argE (K3169_26085), argE (K3169_28185).
* Ethanol <=> Acetaldehyde. Ethanol + NADP+ <=> Acetaldehyde + NADPH + H+ (R00746, EC 1.1.1.2). Catalysed by alcohol dehydrogenase (NADP+): K3169_18825.
* Ethanol <=> Acetaldehyde. Ethanol + NAD+ <=> Acetaldehyde + NADH + H+ (R00754, EC 1.1.1.1). Catalysed by S-(hydroxymethyl)glutathione dehydrogenase / alcohol dehydrogenase: K3169_08110; alcohol dehydrogenase: yiaY (K3169_06215).
* 5-Phosphoribosylamine <=> 5-Phospho-alpha-D-ribose 1-diphosphate. 5-Phosphoribosylamine + Diphosphate + L-Glutamate <=> L-Glutamine + 5-Phospho-alpha-D-ribose 1-diphosphate + H2O (R01072, EC 2.4.2.14). Catalysed by amidophosphoribosyltransferase: purF (K3169_09335).
* L-Leucine <=> 4-Methyl-2-oxopentanoate. L-Leucine + H2O + NAD+ <=> 4-Methyl-2-oxopentanoate + Ammonia + NADH + H+ (R01088, EC 1.4.1.9). Catalysed by leucine dehydrogenase: K3169_23850.
* L-Leucine <=> 4-Methyl-2-oxopentanoate. L-Leucine + 2-Oxoglutarate <=> 4-Methyl-2-oxopentanoate + L-Glutamate (R01090, EC 2.6.1.42). Catalysed by branched-chain amino acid aminotransferase: K3169_07235, K3169_17305.
* Butanoyl-CoA <=> Crotonoyl-CoA. Butanoyl-CoA + FAD <=> FADH2 + Crotonoyl-CoA (R01175, EC 1.3.8.7). Catalysed by acyl-CoA dehydrogenase: K3169_14600.
* alpha-D-Glucose <=> beta-D-Glucose (R01602, EC 5.1.3.3). Catalysed by aldose 1-epimerase: K3169_16795, K3169_26015.
* beta-D-Glucose <=> beta-D-Glucose 6-phosphate. ATP + beta-D-Glucose <=> ADP + beta-D-Glucose 6-phosphate (R01600, EC 2.7.1.2). Catalysed by glucokinase: K3169_07025.
* Apo-[acyl-carrier protein] <=> Acyl-carrier protein. CoA + Apo-[acyl-carrier protein] <=> Adenosine 3',5'-bisphosphate + Acyl-carrier protein (R01625, EC 2.7.8.7). Catalysed by enterobactin synthetase component D / holo-[acyl-carrier protein] synthase: K3169_22535.
* alpha-D-Glucose <=> alpha-D-Glucose 6-phosphate. ATP + alpha-D-Glucose <=> ADP + alpha-D-Glucose 6-phosphate (R01786, EC 2.7.1.2). Catalysed by glucokinase: K3169_07025.
* (S)-3-Hydroxybutanoyl-CoA <=> Acetoacetyl-CoA. (S)-3-Hydroxybutanoyl-CoA + NAD+ <=> Acetoacetyl-CoA + NADH + H+ (R01975, EC 1.1.1.35). Catalysed by 3-hydroxyacyl-CoA dehydrogenase / enoyl-CoA hydratase / 3-hydroxybutyryl-CoA epimerase / enoyl-CoA isomerase: fadB (K3169_11725).
* N-Acetylornithine <=> N-Acetyl-L-glutamate 5-semialdehyde. N-Acetylornithine + 2-Oxoglutarate <=> N-Acetyl-L-glutamate 5-semialdehyde + L-Glutamate (R02283, EC 2.6.1.11). Catalysed by acetylornithine/N-succinyldiaminopimelate aminotransferase: K3169_16940.
* Prunasin <=> Mandelonitrile. Prunasin + H2O <=> Mandelonitrile + D-Glucose (R02558, EC 3.2.1.21). Catalysed by beta-glucosidase: bglX, K3169_09510, K3169_13195, K3169_15550, K3169_18545.
* Prunasin <=> Amygdalin. Prunasin + D-Glucose <=> Amygdalin + H2O (R02985, EC 3.2.1.21). Catalysed by beta-glucosidase: bglX, K3169_09510, K3169_13195, K3169_15550, K3169_18545.
* (S)-3-Hydroxybutanoyl-CoA <=> Crotonoyl-CoA. (S)-3-Hydroxybutanoyl-CoA <=> Crotonoyl-CoA + H2O (R03026, EC 4.2.1.17). Catalysed by enoyl-CoA hydratase: K3169_16630; 3-hydroxyacyl-CoA dehydrogenase / enoyl-CoA hydratase / 3-hydroxybutyryl-CoA epimerase / enoyl-CoA isomerase: fadB.
* (S)-2-Methylbutanoyl-CoA <=> 2-Methylbut-2-enoyl-CoA. (S)-2-Methylbutanoyl-CoA + Acceptor <=> 2-Methylbut-2-enoyl-CoA + Reduced acceptor (R03172, EC 1.3.8.7). Catalysed by acyl-CoA dehydrogenase: K3169_14600.
* 5-Phosphoribosylamine <=> 5'-Phosphoribosylglycinamide. ATP + 5-Phosphoribosylamine + Glycine <=> ADP + Orthophosphate + 5'-Phosphoribosylglycinamide (R04144, EC 6.3.4.13). Catalysed by phosphoribosylamine---glycine ligase: purD (K3169_04080).
* 5'-Phosphoribosylglycinamide <=> 5'-Phosphoribosyl-N-formylglycinamide. 10-Formyltetrahydrofolate + 5'-Phosphoribosylglycinamide <=> Tetrahydrofolate + 5'-Phosphoribosyl-N-formylglycinamide (R04325, EC 2.1.2.2). Catalysed by phosphoribosylglycinamide formyltransferase 1: purN (K3169_22405).
* 5'-Phosphoribosyl-N-formylglycinamide <=> 2-(Formamido)-N1-(5'-phosphoribosyl)acetamidine. ATP + 5'-Phosphoribosyl-N-formylglycinamide + L-Glutamine + H2O <=> ADP + Orthophosphate + 2-(Formamido)-N1-(5'-phosphoribosyl)acetamidine + L-Glutamate (R04463, EC 6.3.5.3). Catalysed by phosphoribosylformylglycinamidine synthase: purL (K3169_07595).
* 2-(Formamido)-N1-(5'-phosphoribosyl)acetamidine <=> Aminoimidazole ribotide. ATP + 2-(Formamido)-N1-(5'-phosphoribosyl)acetamidine <=> ADP + Orthophosphate + Aminoimidazole ribotide (R04208, EC 6.3.3.1). Catalysed by phosphoribosylformylglycinamidine cyclo-ligase: purM (K3169_22400).
* Aminoimidazole ribotide <=> 5-Carboxyamino-1-(5-phospho-D-ribosyl)imidazole. ATP + Aminoimidazole ribotide + HCO3- <=> ADP + Orthophosphate + 5-Carboxyamino-1-(5-phospho-D-ribosyl)imidazole (R07404, EC 6.3.4.18). Catalysed by 5-(carboxyamino)imidazole ribonucleotide synthase: K3169_28720.
* 5-Carboxyamino-1-(5-phospho-D-ribosyl)imidazole <=> 1-(5-Phospho-D-ribosyl)-5-amino-4-imidazolecarboxylate (R07405, EC 5.4.99.18). Catalysed by 5-(carboxyamino)imidazole ribonucleotide mutase: purE (K3169_28725).
* 1-(5-Phospho-D-ribosyl)-5-amino-4-imidazolecarboxylate <=> 1-(5'-Phosphoribosyl)-5-amino-4-(N-succinocarboxamide)-imidazole. ATP + 1-(5-Phospho-D-ribosyl)-5-amino-4-imidazolecarboxylate + L-Aspartate <=> ADP + Orthophosphate + 1-(5'-Phosphoribosyl)-5-amino-4-(N-succinocarboxamide)-imidazole (R04591, EC 6.3.2.6). Catalysed by phosphoribosylaminoimidazole-succinocarboxamide synthase: K3169_08500.
* 1-(5'-Phosphoribosyl)-5-amino-4-(N-succinocarboxamide)-imidazole <=> 1-(5'-Phosphoribosyl)-5-amino-4-imidazolecarboxamide. 1-(5'-Phosphoribosyl)-5-amino-4-(N-succinocarboxamide)-imidazole <=> Fumarate + 1-(5'-Phosphoribosyl)-5-amino-4-imidazolecarboxamide (R04559, EC 4.3.2.2). Catalysed by adenylosuccinate lyase: purB (K3169_19880).
* 1-(5'-Phosphoribosyl)-5-amino-4-imidazolecarboxamide <=> 1-(5'-Phosphoribosyl)-5-formamido-4-imidazolecarboxamide. 10-Formyltetrahydrofolate + 1-(5'-Phosphoribosyl)-5-amino-4-imidazolecarboxamide <=> Tetrahydrofolate + 1-(5'-Phosphoribosyl)-5-formamido-4-imidazolecarboxamide (R04560, EC 2.1.2.3). Catalysed by phosphoribosylaminoimidazolecarboxamide formyltransferase / IMP cyclohydrolase: purH.
* 5'-Phosphoribosylglycinamide <=> 5'-Phosphoribosyl-N-formylglycinamide. Formate + ATP + 5'-Phosphoribosylglycinamide <=> ADP + Orthophosphate + 5'-Phosphoribosyl-N-formylglycinamide (R06974, EC 6.3.1.21). Catalysed by phosphoribosylglycinamide formyltransferase 2: purT (K3169_07635).
* (2S,3S)-3-Hydroxy-2-methylbutanoyl-CoA <=> 2-Methylacetoacetyl-CoA. (2S,3S)-3-Hydroxy-2-methylbutanoyl-CoA + NAD+ <=> 2-Methylacetoacetyl-CoA + NADH + H+ (R04203, EC 1.1.1.35). Catalysed by 3-hydroxyacyl-CoA dehydrogenase / enoyl-CoA hydratase / 3-hydroxybutyryl-CoA epimerase / enoyl-CoA isomerase: fadB.
* (2S,3S)-3-Hydroxy-2-methylbutanoyl-CoA <=> 2-Methylbut-2-enoyl-CoA. (2S,3S)-3-Hydroxy-2-methylbutanoyl-CoA <=> 2-Methylbut-2-enoyl-CoA + H2O (R04204, EC 4.2.1.17). Catalysed by enoyl-CoA hydratase: K3169_16630; 3-hydroxyacyl-CoA dehydrogenase / enoyl-CoA hydratase / 3-hydroxybutyryl-CoA epimerase / enoyl-CoA isomerase: fadB.
* 2-Octaprenyl-6-methoxy-1,4-benzoquinone <=> 2-Octaprenyl-3-methyl-6-methoxy-1,4-benzoquinone. 2-Octaprenyl-6-methoxy-1,4-benzoquinone + S-Adenosyl-L-methionine <=> 2-Octaprenyl-3-methyl-6-methoxy-1,4-benzoquinone + S-Adenosyl-L-homocysteine (R04990). Catalysed by demethylmenaquinone methyltransferase / 2-methoxy-6-polyprenyl-1,4-benzoquinol methylase: ubiE.
* 2-Octaprenyl-3-methyl-5-hydroxy-6-methoxy-1,4-benzoquinone <=> Ubiquinone-8. 2-Octaprenyl-3-methyl-5-hydroxy-6-methoxy-1,4-benzoquinone + S-Adenosyl-L-methionine <=> Ubiquinone-8 + S-Adenosyl-L-homocysteine (R05614, EC 2.1.1.64). Catalysed by 2-polyprenyl-6-hydroxyphenyl methylase / 3-demethylubiquinone-9 3-methyltransferase: ubiG.
* Very-long-chain acyl-CoA <=> Very-long-chain alpha-carboxyacyl-CoA. ATP + Very-long-chain acyl-CoA + HCO3- <=> ADP + Orthophosphate + Very-long-chain alpha-carboxyacyl-CoA (R13256, EC 6.4.1.-). Catalysed by acetyl-CoA/propionyl-CoA/long-chain acyl-CoA carboxylase, biotin carboxylase, biotin carboxyl carrier protein: K3169_29025.
* Tabtoxinine-beta-lactam <=> N1-Acetyl-tabtoxinine-beta-lactam. Acetyl-CoA + Tabtoxinine-beta-lactam <=> CoA + N1-Acetyl-tabtoxinine-beta-lactam (R10893, EC 2.3.1.-). Catalysed by acetyltransferase: K3169_03965.
* UDP-glucose <=> D-Glucose 1-phosphate. UTP + D-Glucose 1-phosphate <=> Diphosphate + UDP-glucose (R00289, EC 2.7.7.9). Catalysed by UTP--glucose-1-phosphate uridylyltransferase: galU (K3169_16420).
* D-Fructose <=> D-Fructose 6-phosphate. ATP + D-Fructose <=> ADP + D-Fructose 6-phosphate (R00760, EC 2.7.1.4). Catalysed by fructokinase: K3169_13505.
* Sucrose <=> D-Fructose. Sucrose + H2O <=> D-Fructose + D-Glucose (R00801, EC 3.2.1.20). Catalysed by alpha-glucosidase: K3169_24570.
* Enzyme N6-(dihydrolipoyl)lysine + NAD+ <=> Enzyme N6-(lipoyl)lysine + NADH + H+ (R07618, EC 1.8.1.4). Catalysed by dihydrolipoyl dehydrogenase: lpdA.

[Other genes on the map]
* glpE (K3169_27515): thiosulfate sulfurtransferase GlpE [K02439; EC 2.8.1.1]
* plsX (K3169_09225): phosphate acyltransferase PlsX [K03621; EC 2.3.1.274]
* K3169_08795: SidA/IucD/PvdA family monooxygenase [K10531; EC 1.14.13.195, 1.14.13.196]
* K3169_14535: SidA/IucD/PvdA family monooxygenase [K10531; EC 1.14.13.195, 1.14.13.196]
* K3169_22000: SidA/IucD/PvdA family monooxygenase [K10531; EC 1.14.13.195, 1.14.13.196]

[Modules complete in this genome]
* Valine/isoleucine biosynthesis, pyruvate => valine / 2-oxobutanoate => isoleucine (M00019)
* Cysteine biosynthesis, serine => cysteine (M00021)
* Shikimate pathway, phosphoenolpyruvate + erythrose-4P => chorismate (M00022)
* Tryptophan biosynthesis, chorismate => tryptophan (M00023)
* Phenylalanine biosynthesis, chorismate => phenylpyruvate => phenylalanine (M00024)
* Riboflavin biosynthesis, plants and bacteria, GTP => riboflavin/FMN/FAD (M00125)
* Histidine biosynthesis, PRPP => histidine (M00026)
* Tyrosine biosynthesis, chorismate => arogenate => tyrosine (M00040)
* Ubiquinone biosynthesis, prokaryotes, chorismate (+ polyprenyl-PP) => ubiquinol (M00117)
* Threonine biosynthesis, aspartate => homoserine => threonine (M00018)
* Heme biosynthesis, plants and bacteria, glutamate => heme (M00121)
* Leucine biosynthesis, 2-oxoisovalerate => 2-oxoisocaproate (M00432)
* Siroheme biosynthesis, glutamyl-tRNA => siroheme (M00846)
* dTDP-L-Rha biosynthesis, Glc-1P => dTDP-L-Rha (M00793)

[Related pathways]
* Glycolysis / Gluconeogenesis; Citrate cycle (TCA cycle); Pentose phosphate pathway; Ascorbate and aldarate metabolism; Ubiquinone and other terpenoid-quinone biosynthesis; Arginine biosynthesis; Purine metabolism; Alanine, aspartate and glutamate metabolism; Glycine, serine and threonine metabolism; Monobactam biosynthesis; Cysteine and methionine metabolism; Valine, leucine and isoleucine degradation; Valine, leucine and isoleucine biosynthesis; Lysine biosynthesis; Carbapenem biosynthesis; Histidine metabolism; Tryptophan metabolism; Phenylalanine, tyrosine and tryptophan biosynthesis; Novobiocin biosynthesis; Phenazine biosynthesis; Phosphonate and phosphinate metabolism; Cyanoamino acid metabolism; Starch and sucrose metabolism; Streptomycin biosynthesis; Polyketide sugar unit biosynthesis; Acarbose and validamycin biosynthesis; Glycerophospholipid metabolism; alpha-Linolenic acid metabolism; Glyoxylate and dicarboxylate metabolism; Butanoate metabolism; Riboflavin metabolism; Pantothenate and CoA biosynthesis; Porphyrin metabolism; Terpenoid backbone biosynthesis; Biosynthesis of various antibiotics; Biosynthesis of various plant secondary metabolites; Biosynthesis of siderophore group nonribosomal peptides
